One subsystem of AGORA2 Escherichia coli DEC14A, a genome-scale metabolic model of Escherichia coli DEC14A, version 2.01: 3 reactions and 2 genes.

1. 3-oxoadipyl-CoA thiolase, EC 2.3.1.174
   CoA + 3-Oxoadipyl-CoA → Acetyl-CoA + Succinyl-CoA  (cytosol)

2. 1,2-dihydrodihydroxybenzoate dehydrogenase, EC 1.3.1.25
   cis-1,2-dihydroxycyclohexa-3,5-diene-1-carboxylate + NAD+ → Catechol + CO2 + H+ + NADH  (cytosol)
   Genes: WP_000347633.1

3. benzoylformate carboxy-lyase
   Benzoylformate + H+ ⇌ Benzaldehyde + CO2  (cytosol)
   Genes: BE34_RS13450

Genes: WP_000347633.1, BE34_RS13450

Subsystem: Benzoate degradation